# Cardiolipin Biosynthesis CL(16:0/22:6(4Z,7Z,10Z,13Z,16Z,19Z)/20:2(11Z,14Z)/22:5(7Z,10Z,13Z,16Z,19Z)) (SMP0208223)

Organism: Homo sapiens
Category: Metabolic

## Summary
Cardiolipin (CL) is an important component of the inner mitochondrial membrane where it constitutes about 20% of the total lipid composition. It is essential for the optimal function of numerous enzymes that are involved in mitochondrial energy metabolism (Wikipedia). Cardiolipin biosynthesis occurs mainly in the mitochondria, but there also exists an alternative synthesis route for CDP-diacylglycerol that takes place in the endoplasmic reticulum. This second route may supplement this pathway. All membrane-localized enzymes are coloured dark green in the image. First, dihydroxyacetone phosphate (or glycerone phosphate) from glycolysis is used by the cytosolic enzyme glycerol-3-phosphate dehydrogenase [NAD(+)] to synthesize sn-glycerol 3-phosphate. Second, the mitochondrial outer membrane enzyme glycerol-3-phosphate acyltransferase esterifies an acyl-group to the sn-1 position of sn-glycerol 3-phosphate to form 1-acyl-sn-glycerol 3-phosphate (lysophosphatidic acid or LPA). Third, the enzyme 1-acyl-sn-glycerol-3-phosphate acyltransferase converts LPA into phosphatidic acid (PA or 1,2-diacyl-sn-glycerol 3-phosphate) by esterifying an acyl-group to the sn-2 position of the glycerol backbone. PA is then transferred to the inner mitochondrial membrane to continue cardiolipin synthesis. Fourth, magnesium-dependent phosphatidate cytidylyltransferase catalyzes the conversion of PA into CDP-diacylglycerol. Fifth, CDP-diacylglycerol--glycerol-3-phosphate 3-phosphatidyltransferase synthesizes phosphatidylglycerophosphate (PGP). Sixth, phosphatidylglycerophosphatase and protein-tyrosine phosphatase dephosphorylates PGP to form phosphatidylglycerol (PG). Last, cardiolipin synthase catalyzes the synthesis of cardiolipin by transferring a phosphatidyl group from a second CDP-diacylglycerol to PG. It requires a divalent metal cation cofactor.

## Reactions among these elements
1. Dihydroxyacetone phosphate + NADH => Glycerol 3-phosphate + NAD; catalysed by Glycerol-3-phosphate dehydrogenase [NAD(+)], cytoplasmic (GPD1)
2. LysoPA(16:0/0:0) + Docosahexaenoyl-CoA => PA(16:0/22:6(4Z,7Z,10Z,13Z,16Z,19Z)) + Coenzyme A; catalysed by 1-Acyl-sn-glycerol-3-phosphate acyltransferase epsilon (AGPAT5)
3. Cytidine triphosphate + PA(16:0/22:6(4Z,7Z,10Z,13Z,16Z,19Z)) => Pyrophosphate + CDP-DG(16:0/22:6(4Z,7Z,10Z,13Z,16Z,19Z)); catalysed by Phosphatidate cytidylyltransferase 2 (CDS2)
4. CDP-DG(16:0/22:6(4Z,7Z,10Z,13Z,16Z,19Z)) + Glycerol 3-phosphate => PGP(16:0/22:6(4Z,7Z,10Z,13Z,16Z,19Z)) + Cytidine monophosphate; catalysed by CDP-diacylglycerol--glycerol-3-phosphate 3-phosphatidyltransferase, mitochondrial (PGS1)

## Proteins
Glycerol-3-phosphate dehydrogenase [NAD(+)], cytoplasmic (GPD1, P21695); 1-Acyl-sn-glycerol-3-phosphate acyltransferase epsilon (AGPAT5, Q9NUQ2); Phosphatidate cytidylyltransferase 2 (CDS2, O95674); CDP-diacylglycerol--glycerol-3-phosphate 3-phosphatidyltransferase, mitochondrial (PGS1, Q32NB8); Phosphatidylglycerophosphatase and protein-tyrosine phosphatase 1 (PTPMT1, Q8WUK0); Cardiolipin synthase (CRLS1, Q9UJA2); Glycerol-3-phosphate acyltransferase

## Genes in the diagram
GPAM

## Metabolites
CDP-DG(16:0/22:6(4Z,7Z,10Z,13Z,16Z,19Z)); Coenzyme A; Cytidine monophosphate; Cytidine triphosphate; Dihydroxyacetone phosphate; Docosahexaenoyl-CoA; Glycerol 3-phosphate; Hydrogen Ion; LysoPA(16:0/0:0); NAD; NADH; PA(16:0/22:6(4Z,7Z,10Z,13Z,16Z,19Z)); PG(16:0/16:0); PGP(16:0/22:6(4Z,7Z,10Z,13Z,16Z,19Z)); Phosphate; Pyrophosphate; Water

## References
PMID 16678169, PMID 21173190, PMID 22409430, PMID 18238778, PMID 16460752, PMID 24549054, PMID 7772607, PMID 14702039, PMID 17974005